blankName (saracardoso/Metabolic_Models): genome-scale metabolic model of Homo sapiens
File 32_scrEXT009_Memory CD8 Tcells.xml.gz in the GitHub repository saracardoso/Metabolic_Models.

The model has 11894 reactions, 7131 metabolites and 3052 genes. Metabolites by compartment: cytosol 2708, extracellular 1599, mitochondria 817, endoplasmic reticulum 783, peroxisome 422, lysosome 395, Golgi apparatus 286, nucleus 120, inner mitochondria 1.

Subsystems (reactions, genes):
- Transport reactions: 4034, 586
- Exchange/demand reactions: 1497, 0
- Drug metabolism: 572, 55
- Fatty acid oxidation: 455, 65
- Peptide metabolism: 242, 0
- Bile acid biosynthesis: 230, 97
- Formation and hydrolysis of cholesterol esters: 173, 4
- Leukotriene metabolism: 169, 205
- Carnitine shuttle (endoplasmic reticular): 131, 7
- Xenobiotics metabolism: 122, 98
- Sphingolipid metabolism: 120, 134
- Nucleotide metabolism: 118, 159
- Arachidonic acid metabolism: 118, 107
- Carnitine shuttle (mitochondrial): 112, 8
- Phenylalanine, tyrosine and tryptophan biosynthesis: 106, 109
- Purine metabolism: 104, 138
- Glycerophospholipid metabolism: 94, 109
- Inositol phosphate metabolism: 87, 108
- N-glycan metabolism: 84, 69
- Keratan sulfate degradation: 76, 13
- Omega-3 fatty acid metabolism: 75, 53
- Glycerolipid metabolism: 74, 66
- Pyrimidine metabolism: 73, 75
- Steroid metabolism: 73, 92
- Fatty acid activation (cytosolic): 67, 17
- Arginine and proline metabolism: 65, 53
- Glycine, serine and threonine metabolism: 63, 50
- Retinol metabolism: 63, 99
- Fatty acid biosynthesis: 62, 22
- Acyl-CoA hydrolysis: 62, 8
- Estrogen metabolism: 62, 71
- Folate metabolism: 62, 18
- Prostaglandin biosynthesis: 61, 39
- Beta oxidation of even-chain fatty acids (mitochondrial): 59, 13
- Keratan sulfate biosynthesis: 59, 22
- Cholesterol metabolism: 57, 31
- Carnitine shuttle (cytosolic): 56, 3
- Fatty acid activation (endoplasmic reticular): 55, 11
- Tyrosine metabolism: 53, 40
- Miscellaneous: 53, 68
- Valine, leucine, and isoleucine metabolism: 52, 48
- Beta oxidation of even-chain fatty acids (peroxisomal): 50, 9
- Blood group biosynthesis: 49, 16
- Tricarboxylic acid cycle and glyoxylate/dicarboxylate metabolism: 47, 53
- Chondroitin / heparan sulfate biosynthesis: 45, 44
- Vitamin E metabolism: 45, 55
- Chondroitin sulfate degradation: 44, 17
- Glycolysis / Gluconeogenesis: 40, 81
- Cysteine and methionine metabolism: 40, 39
- Glycosphingolipid biosynthesis-lacto and neolacto series: 40, 25
- Omega-6 fatty acid metabolism: 39, 38
- Starch and sucrose metabolism: 38, 31
- Beta oxidation of unsaturated fatty acids (n-9) (peroxisomal): 38, 9
- Beta oxidation of odd-chain fatty acids (mitochondrial): 38, 12
- Alanine, aspartate and glutamate metabolism: 37, 37
- Lysine metabolism: 37, 46
- Protein degradation: 35, 21
- Pyruvate metabolism: 33, 47
- Bile acid recycling: 33, 16
- Amino sugar and nucleotide sugar metabolism: 32, 31
- Fatty acid biosynthesis (unsaturated): 32, 15
- Glycosphingolipid biosynthesis-ganglio series: 32, 24
- Nicotinate and nicotinamide metabolism: 32, 48
- Fatty acid biosynthesis (even-chain): 30, 6
- Eicosanoid metabolism: 30, 32
- Heparan sulfate degradation: 30, 13
- Pentose phosphate pathway: 29, 29
- Fatty acid biosynthesis (odd-chain): 29, 1
- Linoleate metabolism: 29, 61
- Androgen metabolism: 29, 23
- Glycosylphosphatidylinositol (GPI)-anchor biosynthesis: 29, 25
- Vitamin D metabolism: 28, 10
- Cholesterol biosynthesis 1 (Bloch pathway): 27, 21
- Biopterin metabolism: 27, 12
- Pool reactions: 25, 19
- Protein assembly: 24, 13
- Beta oxidation of poly-unsaturated fatty acids (mitochondrial): 22, 11
- Galactose metabolism: 21, 29
- Propanoate metabolism: 21, 45
- Acylglycerides metabolism: 21, 39
- Beta oxidation of phytanic acid (peroxisomal): 21, 24
- Beta oxidation of unsaturated fatty acids (n-9) (mitochondrial): 21, 14
- Glycosphingolipid metabolism: 21, 78
- Isolated: 21, 474
- Aminoacyl-tRNA biosynthesis: 20, 20
- Fatty acid elongation (even-chain): 20, 15
- O-glycan metabolism: 19, 33
- Beta oxidation of di-unsaturated fatty acids (n-6) (peroxisomal): 19, 11
- Beta oxidation of di-unsaturated fatty acids (n-6) (mitochondrial): 19, 16
- Pantothenate and CoA biosynthesis: 19, 15
- Porphyrin metabolism: 18, 18
- Fructose and mannose metabolism: 17, 27
- Glutathione metabolism: 17, 33
- Beta oxidation of unsaturated fatty acids (n-7) (mitochondrial): 17, 14
- Cholesterol biosynthesis 3 (Kandustch-Russell pathway): 16, 9
- Pentose and glucuronate interconversions: 15, 13
- Histidine metabolism: 15, 45
- Tryptophan metabolism: 14, 19
- Biotin metabolism: 14, 4
- Beta-alanine metabolism: 13, 19
- Beta oxidation of branched-chain fatty acids (mitochondrial): 13, 10
- Serotonin and melatonin biosynthesis: 13, 29
- Metabolism of other amino acids: 12, 9
- Fatty acid elongation (odd-chain): 12, 15
- Fatty acid desaturation (even-chain): 12, 6
- Dietary fiber binding: 12, 0
- Glucocorticoid biosynthesis: 11, 8
- Ascorbate and aldarate metabolism: 11, 8
- Vitamin B6 metabolism: 11, 8
- Oxidative phosphorylation: 10, 100
- ROS detoxification: 10, 4
- Terpenoid backbone biosynthesis: 10, 8
- Glycosphingolipid biosynthesis-globo series: 10, 13
- Ubiquinone synthesis: 10, 3
- Artificial reactions: 9, 0
- Protein modification: 8, 205
- Sulfur metabolism: 8, 7
- C5-branched dibasic acid metabolism: 8, 3
- Carnitine shuttle (peroxisomal): 8, 7
- Beta oxidation of unsaturated fatty acids (n-7) (peroxisomal): 8, 9
- Ether lipid metabolism: 8, 40
- Phosphatidylinositol phosphate metabolism: 8, 9
- Butanoate metabolism: 7, 18
- Riboflavin metabolism: 6, 13
- Thiamine metabolism: 6, 3
- Vitamin A metabolism: 6, 7
- Phenylalanine metabolism: 6, 3
- Cholesterol biosynthesis 2: 4, 3
- Heme synthesis: 4, 2
- Vitamin B12 metabolism: 3, 2
- Heme degradation: 3, 3
- CoA synthesis: 3, 1
- Fatty acid desaturation (odd-chain): 2, 2
- Urea cycle: 2, 1
- Hippurate metabolism: 2, 0
- Lipoic acid metabolism: 1, 1
- Beta oxidation of odd-chain fatty acids (peroxisomal): 1, 0
- Vitamin C metabolism: 1, 0
- Vitamin B2 metabolism: 1, 1
- CoA catabolism: 1, 0

Biomass reaction Protein pool for biomass reaction: 0.0721 glycyl-tRNA(gly) + 0.0801 L-alanyl-tRNA(ala) + 0.0512 L-arginyl-tRNA(arg) + 0.0375 L-asparaginyl-tRNA(asn) + 0.0556 L-aspartyl-tRNA(asp) + 0.0183 L-cysteinyl-tRNA(cys) + 0.0428 L-glutaminyl-tRNA(gln) + 0.0783 L-glutamyl-tRNA(glu) + 0.0228 L-histidyl-tRNA(his) + 0.0442 L-isoleucyl-tRNA(ile) + 0.0911 L-leucyl-tRNA(leu) + 0.0719 L-lysyl-tRNA(lys) + 0.0222 L-methionyl-tRNA(met) + 0.0368 L-phenylalanyl-tRNA(phe) + 0.051 L-prolyl-tRNA(pro) + 0.0661 L-seryl-tRNA(ser) + 0.0535 L-threonyl-tRNA(thr) + 0.0098 L-tryptophanyl-tRNA(trp) + 0.0281 L-tyrosyl-tRNA(tyr) + 0.0667 L-valyl-tRNA(val) => 0.0801 tRNA(ala) + 0.0512 tRNA(arg) + 0.0375 tRNA(asn) + 0.0556 tRNA(asp) + 0.0183 tRNA(cys) + 0.0428 tRNA(gln) + 0.0783 tRNA(glu) + 0.0721 tRNA(gly) + 0.0228 tRNA(his) + 0.0442 tRNA(ile) + 0.0911 tRNA(leu) + 0.0719 tRNA(lys) + 0.0222 tRNA(met) + 0.0368 tRNA(phe) + 0.051 tRNA(pro) + 0.0661 tRNA(ser) + 0.0535 tRNA(thr) + 0.0098 tRNA(trp) + 0.0281 tRNA(tyr) + 0.0667 tRNA(val) + protein pool biomass

Biomass reaction Lipid pool for biomass reaction: 0.1155 cholesterol + 0.0115 cholesterol-ester pool + 0.0205 CL pool + 0.5029 PC-LD pool + 0.1905 PE-LD pool + 0.0692 PI pool + 0.019 PS-LD pool + 0.0613 SM pool + 0.0096 PG-CL pool => lipid pool biomass